# Ascorbate and aldarate metabolism - Agarivorans sp. B2Z047
KEGG pathway agq00053
Organism: Agarivorans sp. B2Z047 (Prokaryotes > Bacteria > other Gammaproteobacteria > Agarivorans)
The steps and any description are KEGG's general ones. This genome's genes are matched to them by orthology.
Class: Metabolism > Carbohydrate metabolism

## UDP-GlcA/GalA biosynthesis, UDP-Glc => UDP-GlcA => UDP-GalA (module M00999, complete in this genome)
1. UDP-glucose => UDP-glucuronate. UDP-glucose + H2O + 2 NAD+ <=> UDP-glucuronate + 2 NADH + 2 H+ (R00286, EC 1.1.1.22). Catalysed by UDPglucose 6-dehydrogenase: LQZ07_16060.
2. UDP-glucuronate <=> UDP-D-galacturonate (R01385, EC 5.1.3.6). Catalysed by UDP-glucuronate 4-epimerase: LQZ07_16065.

## Further reactions
L-Gulonate <=> L-Gulono-1,4-lactone. L-Gulono-1,4-lactone + H2O <=> L-Gulonate (R02933, EC 3.1.1.17). Catalysed by gluconolactonase: LQZ07_04125.
Ascorbate => L-Ascorbate 6-phosphate. Protein N(pi)-phospho-L-histidine + Ascorbate <=> Protein histidine + L-Ascorbate 6-phosphate (R07671, EC 2.7.1.194). Catalysed by ascorbate PTS system EIIA or EIIAB component: LQZ07_10510; ascorbate PTS system EIIB component: LQZ07_10520; ascorbate PTS system EIIC component: LQZ07_10515.

## Modules complete in this genome
UDP-GlcA/GalA biosynthesis, UDP-Glc => UDP-GlcA => UDP-GalA (M00999)
